A KEGG organism pathway
Organism: Azoarcus sp. DN11 (Prokaryotes > Bacteria > Betaproteobacteria > Azoarcus)
Genes are placed on KEGG's reference pathway by orthology. The organism may not use every step.

Reaction sequence 1
1. Acetyl-CoA <=> Acetyl phosphate. Acetyl-CoA + Orthophosphate <=> CoA + Acetyl phosphate (R00230, EC 2.3.1.8). Catalysed by phosphate acetyltransferase: CDA09_20295.
2. Acetyl phosphate <=> Acetate. ATP + Acetate <=> ADP + Acetyl phosphate (R00315, EC 2.7.2.1). Catalysed by acetate kinase: CDA09_20300.

Reaction sequence 2 (genes listed for only part of it)
1. Acetyl-CoA => Pyruvate. 2 Reduced ferredoxin + Acetyl-CoA + CO2 + 2 H+ <=> 2 Oxidized ferredoxin + Pyruvate + CoA (R01196, EC 1.2.7.11). Catalysed by 2-oxoglutarate/2-oxoacid ferredoxin oxidoreductase subunit alpha: CDA09_15545, CDA09_08650, CDA09_21760; 2-oxoglutarate/2-oxoacid ferredoxin oxidoreductase subunit beta: CDA09_15540, CDA09_08655, CDA09_21755.
2. Pyruvate => Phosphoenolpyruvate. ATP + Pyruvate + H2O <=> AMP + Phosphoenolpyruvate + Orthophosphate (R00199, EC 2.7.9.2). Catalysed by pyruvate, water dikinase: CDA09_12520.
3. Phosphoenolpyruvate => Oxaloacetate. Orthophosphate + Oxaloacetate <=> H2O + Phosphoenolpyruvate + CO2 (R00345, EC 4.1.1.31). Catalysed by phosphoenolpyruvate carboxylase: CDA09_04965.
- Alternative to steps 2-3: Pyruvate => Oxaloacetate. ATP + Pyruvate + HCO3- <=> ADP + Orthophosphate + Oxaloacetate (R00344, EC 6.4.1.1). Catalysed by pyruvate carboxylase: CDA09_03225.
4. Oxaloacetate => (S)-Malate. (S)-Malate + NAD+ <=> Oxaloacetate + NADH + H+ (R00342, EC 1.1.1.37). Catalysed by malate dehydrogenase: CDA09_13230.
5. (S)-Malate <=> Fumarate. (S)-Malate <=> Fumarate + H2O (R01082, EC 4.2.1.2). Catalysed by fumarate hydratase, class I: CDA09_08925; fumarate hydratase, class II: fumC (CDA09_19930).
6. Fumarate <=> Succinate. Quinone + Succinate <=> Hydroquinone + Fumarate (R02164, EC 1.3.5.1). Catalysed by succinate dehydrogenase flavoprotein subunit: sdhA (CDA09_13210); succinate dehydrogenase iron-sulfur subunit: sdhB (CDA09_12985), sdhB (CDA09_13205); succinate dehydrogenase cytochrome b subunit: sdhC (CDA09_12975), sdhC (CDA09_13220); succinate dehydrogenase membrane anchor subunit: sdhD (CDA09_12980), sdhD (CDA09_13215).
7. Succinate => Succinyl-CoA. ATP + Succinate + CoA <=> ADP + Orthophosphate + Succinyl-CoA (R00405, EC 6.2.1.5). Catalysed by succinyl-CoA synthetase alpha subunit: CDA09_04375; succinyl-CoA synthetase beta subunit: CDA09_04370.
8. Succinyl-CoA => 2-Oxoglutarate. 2 Reduced ferredoxin + Succinyl-CoA + CO2 + 2 H+ <=> 2 Oxidized ferredoxin + 2-Oxoglutarate + CoA (R01197, EC 1.2.7.11, 1.2.7.3). Catalysed by 2-oxoglutarate/2-oxoacid ferredoxin oxidoreductase subunit alpha: CDA09_15545, CDA09_08650, CDA09_21760; 2-oxoglutarate/2-oxoacid ferredoxin oxidoreductase subunit beta: CDA09_15540, CDA09_08655, CDA09_21755.
9. 2-Oxoglutarate => Isocitrate. Isocitrate + NADP+ <=> 2-Oxoglutarate + CO2 + NADPH + H+ (R00267, EC 1.1.1.42). Catalysed by isocitrate dehydrogenase: CDA09_03485, CDA09_03490.
10. Isocitrate => cis-Aconitate. Isocitrate <=> cis-Aconitate + H2O (R01900, EC 4.2.1.3). Catalysed by aconitate hydratase 2 / 2-methylisocitrate dehydratase: CDA09_15870; aconitate hydratase A / 2-methylisocitrate dehydratase: acnA (CDA09_15875).
11. cis-Aconitate => Citrate. Citrate <=> cis-Aconitate + H2O (R01325, EC 4.2.1.3). Catalysed by aconitate hydratase 2 / 2-methylisocitrate dehydratase: CDA09_15870; aconitate hydratase A / 2-methylisocitrate dehydratase: acnA.
12. Citrate => (3S)-Citryl-CoA. Reaction R01322. No gene is listed for this step.
13. (3S)-Citryl-CoA => Oxaloacetate + Acetyl-CoA. Reaction R00354. No gene is listed for this step.

Further reactions
- Acetyl-CoA => Malonyl-CoA. ATP + Acetyl-CoA + HCO3- <=> ADP + Orthophosphate + Malonyl-CoA (R00742, EC 6.4.1.2). Catalysed by acetyl-CoA carboxylase, biotin carboxylase subunit: accC (CDA09_18295); acetyl-CoA carboxylase carboxyl transferase subunit alpha: CDA09_18050; acetyl-CoA carboxylase carboxyl transferase subunit beta: CDA09_16415; acetyl-CoA carboxylase biotin carboxyl carrier protein: accB (CDA09_18290).
- (R)-Methylmalonyl-CoA <=> Succinyl-CoA (R00833, EC 5.4.99.2). Catalysed by methylmalonyl-CoA mutase: CDA09_19920.
- Acetoacetyl-CoA => Acetyl-CoA. 2 Acetyl-CoA <=> CoA + Acetoacetyl-CoA (R00238, EC 2.3.1.9). Catalysed by acetyl-CoA C-acetyltransferase: CDA09_14715, CDA09_09485, CDA09_09525, CDA09_15955, CDA09_09660, CDA09_09265, CDA09_21800, CDA09_20535, CDA09_16970, CDA09_17045, CDA09_02265.
- CO2 => CO. CO + H2O + 2 Oxidized ferredoxin <=> CO2 + 2 Reduced ferredoxin + 2 H+ (R07157, EC 1.2.7.4). Catalysed by anaerobic carbon-monoxide dehydrogenase iron sulfur subunit: CDA09_08010.
- 10-Formyltetrahydrofolate => 5,10-Methenyltetrahydrofolate. 5,10-Methenyltetrahydrofolate + H2O <=> 10-Formyltetrahydrofolate + H+ (R01655, EC 3.5.4.9). Catalysed by methylenetetrahydrofolate dehydrogenase (NADP+) / methenyltetrahydrofolate cyclohydrolase: CDA09_06945, CDA09_11100.
- 5,10-Methenyltetrahydrofolate => 5,10-Methylenetetrahydrofolate. 5,10-Methylenetetrahydrofolate + NADP+ <=> 5,10-Methenyltetrahydrofolate + NADPH (R01220, EC 1.5.1.5). Catalysed by methylenetetrahydrofolate dehydrogenase (NADP+) / methenyltetrahydrofolate cyclohydrolase: CDA09_06945, CDA09_11100.
- 5,10-Methylenetetrahydrofolate => 5-Methyltetrahydrofolate. 5-Methyltetrahydrofolate + NAD+ <=> 5,10-Methylenetetrahydrofolate + NADH + H+ (R07168, EC 1.5.1.54). Catalysed by methylenetetrahydrofolate reductase (NADH): metF (CDA09_02375), CDA09_11130.
- Acetate => Acetyl-CoA. ATP + Acetate + CoA <=> AMP + Diphosphate + Acetyl-CoA (R00235, EC 6.2.1.1). Catalysed by acetyl-CoA synthetase: CDA09_19330, CDA09_04585, acs (CDA09_08930).

The pathway described above: Carbon fixation pathways in prokaryotes - Azoarcus sp. DN11
KEGG pathway azd00720
Class: Metabolism > Energy metabolism

Modules complete in this genome
- Phosphate acetyltransferase-acetate kinase pathway, acetyl-CoA => acetate (M00579)
